Path2Models BMID000000141650: Pyruvate metabolism
Organism: Cyanothece sp. (strain PCC 8801)
39 reactions and 57 genes.
The model assigns no subsystems; reactions are grouped by the KEGG pathway of their KEGG reaction, so a group may be only a fragment of its pathway. Arrows are two-way because the pipeline did not curate directions.

- CoA + acetyl phosphate(2-) <-> acetyl-CoA(4-) + phosphate in the intracellular. acetyl-CoA:phosphate acetyltransferase (EC 2.3.1.8), encoded by PCC8801_3476 or MetaCyc_GHLK_3517_MONOMER.
- dihydrolipoylprotein + acetyl-CoA(4-) <-> CoA + [Dihydrolipoyllysine-residue acetyltransferase] S-acetyldihydrolipoyllysine in the intracellular. acetyl-CoA:enzyme N6-(dihydrolipoyl)lysine S-acetyltransferase (EC 2.3.1.12), encoded by PCC8801_1231 or PCC8801_2883 or PCC8801_3920 or PCC8801_4151.
- H(+) + [Dihydrolipoyllysine-residue acetyltransferase] S-acetyldihydrolipoyllysine + Thiamine diphosphate <-> 2-Hydroxyethyl-ThPP + Enzyme N6-(lipoyl)lysine in the intracellular. R03270 (EC 1.2.4.1), encoded by PCC8801_2883 or PCC8801_4151 or PCC8801_1231 or PCC8801_3920.
- H(+) + H(+) + pyruvate + Thiamine diphosphate <-> CO(2) + 2-Hydroxyethyl-ThPP in the intracellular. pyruvate:thiamin diphosphate acetaldehydetransferase (decarboxylating) (EC 1.2.4.1, 2.2.1.6, 4.1.1.1), encoded by PCC8801_2883 or PCC8801_4151 or PCC8801_0902 or PCC8801_2457 or PCC8801_4168 or PCC8801_1231 or PCC8801_3920 or MetaCyc_GHLK_4202_MONOMER.
- CO(2) + ADP + phosphoenolpyruvate <-> ATP + oxaloacetate in the intracellular. ATP:oxaloacetate carboxy-lyase (transphosphorylating;phosphoenolpyruvate-forming) (EC 4.1.1.49), encoded by PCC8801_4042 or PCC8801_3469 or MetaCyc_GHLK_4092_MONOMER.
- H(+) + NADH(2-) + oxaloacetate <-> NAD(+) + (S)-malate in the intracellular. (S)-malate:NAD+ oxidoreductase (EC 1.1.1.299, 1.1.1.37, 1.1.1.38), encoded by PCC8801_0522.
- H2O + fumarate(2-) <-> (S)-malate in the intracellular. (S)-malate hydro-lyase (fumarate-forming) (EC 4.2.1.2), encoded by PCC8801_3201 or MetaCyc_GHLK_3239_MONOMER.
- NAD(+) + (S)-malate <-> NADH(2-) + CO(2) + pyruvate in the intracellular. (S)-malate:NAD+ oxidoreductase (decarboxylating) (EC 1.1.1.38, 1.1.1.39, 1.1.1.40, 4.1.1.3), encoded by PCC8801_2893 or PCC8801_0448 or MetaCyc_GHLK_526_MONOMER or MetaCyc_GHLK_2925_MONOMER.
- H(+) + oxaloacetate + phosphate <-> CO(2) + H2O + phosphoenolpyruvate in the intracellular. phosphate:oxaloacetate carboxy-lyase (adding phosphate;phosphoenolpyruvate-forming) (EC 4.1.1.31), encoded by PCC8801_3469 or PCC8801_4042.
- CO(2) + pyruvate + NADPH <-> NADP(+) + (S)-malate in the intracellular. (S)-Malate:NADP+ oxidoreductase(oxaloacetate-decarboxylating) (EC 1.1.1.38, 1.1.1.39, 1.1.1.40, 4.1.1.3), encoded by PCC8801_0448 or MetaCyc_GHLK_526_MONOMER or MetaCyc_GHLK_452_MONOMER.
- H(+) + oxaloacetate + NADPH <-> NADP(+) + (S)-malate in the intracellular. (S)-malate:NADP+ oxidoreductase (EC 1.1.1.299, 1.1.1.82), encoded by PCC8801_0522 or MetaCyc_GHLK_526_MONOMER.
- H2O + acetyl-CoA(4-) + glyoxylate <-> H(+) + CoA + (S)-malate in the intracellular. acetyl-CoA:glyoxylate C-acetyltransferase (thioester-hydrolysing, carboxymethyl-forming) (EC 2.3.3.9, 4.1.3.2), no gene assigned.
- H2O + NADP(+) + acetaldehyde <-> 2 H(+) + acetate + NADPH in the intracellular. Acetaldehyde:NADP+ oxidoreductase (EC 1.2.1.3, 1.2.1.4, 1.2.1.5), encoded by PCC8801_1527.
- H2O + acetaldehyde + NAD(+) <-> 2 H(+) + NADH(2-) + acetate in the intracellular. Acetaldehyde:NAD+ oxidoreductase (EC 1.17.1.4, 1.2.1.18, 1.2.1.19, 1.2.1.21, 1.2.1.22, 1.2.1.24, 1.2.1.28, 1.2.1.3, 1.2.1.31, 1.2.1.32, 1.2.1.36, 1.2.1.39, 1.2.1.41, 1.2.1.46, 1.2.1.47, 1.2.1.48, 1.2.1.5, 1.2.1.69, 1.2.1.8, 1.5.1.12), encoded by PCC8801_1527 or MetaCyc_GHLK_4220_MONOMER.
- acetyl phosphate(2-) + ADP <-> acetate + ATP in the intracellular. ATP:acetate phosphotransferase (EC 2.7.2.1, 2.7.2.15), encoded by PCC8801_3887 or MetaCyc_GHLK_3936_MONOMER.
- H(+) + acetate + ATP <-> diphosphate(3-) + acetyl AMP in the intracellular. ATP:acetate adenylyltransferase (EC 6.2.1.1), encoded by PCC8801_3513.
- H(+) + AMP + acetyl-CoA(4-) <-> CoA + acetyl AMP in the intracellular. acetyl adenylate:CoA acetyltransferase (EC 6.2.1.1), encoded by PCC8801_3513.
- acetyl phosphate(2-) + phosphate <-> diphosphate(3-) + acetate in the intracellular. diphosphate:acetate phosphotransferase (EC 2.7.2.12), encoded by PCC8801_3887.
- H2O + acetyl phosphate(2-) <-> H(+) + acetate + phosphate in the intracellular. Acetyl phosphate phosphohydrolase (EC 3.6.1.7), encoded by PCC8801_2947.
- CoA + acetate + ATP <-> acetyl-CoA(4-) + ADP + phosphate in the intracellular. Acetate:CoA ligase (ADP-forming) (EC 6.2.1.13), encoded by PCC8801_3513 or MetaCyc_GHLK_3554_MONOMER.
- H2O + acetyl-CoA(4-) + 3-methyl-2-oxobutanoate <-> H(+) + CoA + (2S)-2-isopropylmalate(2-) in the intracellular. acetyl-CoA:3-methyl-2-oxobutanoate C-acetyltransferase (thioester-hydrolysing, carboxymethyl-forming) (EC 2.3.3.13, 4.1.3.12), encoded by PCC8801_0449 or PCC8801_0832 or MetaCyc_GHLK_838_MONOMER.
- H2O + 2-oxoglutarate + acetyl-CoA(4-) <-> H(+) + (2R)-homocitrate + CoA in the intracellular. acetyl-CoA:2-oxoglutarate C-acetyltransferase (thioester-hydrolysing, carboxymethyl forming) (EC 2.3.3.14, 4.1.3.21), encoded by PCC8801_1776.
- H(+) + malonyl-CoA(5-) + ADP + phosphate <-> acetyl-CoA(4-) + ATP + bicarbonate in the intracellular. Acetyl-CoA:carbon-dioxide ligase (ADP-forming) (EC 6.4.1.2), encoded by PCC8801_0202 or PCC8801_0548 or PCC8801_0910 or PCC8801_1426.
- CoA + pyruvate <-> acetyl-CoA(4-) + formate in the intracellular. Acetyl-CoA:formate C-acetyltransferase (EC 1.97.1.4, 2.3.1.54), encoded by PCC8801_1231 or PCC8801_2883 or PCC8801_3920 or PCC8801_4151.
- H(+) + CO(2) + reduced ferredoxin + acetyl-CoA(4-) <-> CoA + oxidized ferredoxin + pyruvate in the intracellular. pyruvate:ferredoxin 2-oxidoreductase (CoA-acetylating) (EC 1.2.7.-, 1.2.7.1), encoded by PCC8801_1231 or PCC8801_2883 or PCC8801_3920 or PCC8801_4151 or PCC8801_3918.
- pyruvate + ATP <-> H(+) + ADP + phosphoenolpyruvate in the intracellular. ATP:pyruvate 2-O-phosphotransferase (EC 2.7.1.40), encoded by PCC8801_2254 or PCC8801_2582 or PCC8801_2188 or PCC8801_0607 or PCC8801_3257 or PCC8801_3944 or MetaCyc_GHLK_2609_MONOMER or MetaCyc_GHLK_2273_MONOMER.
- H2O + pyruvate + ATP <-> 2 H(+) + AMP + phosphoenolpyruvate + phosphate in the intracellular. ATP:pyruvate,water phosphotransferase (EC 2.7.9.2), encoded by PCC8801_0607 or PCC8801_3257 or PCC8801_3944 or PCC8801_2254 or PCC8801_2582 or MetaCyc_GHLK_3296_MONOMER or MetaCyc_GHLK_3993_MONOMER.
- pyruvate + ribonucleoside triphosphate <-> ribonucleoside diphosphate + phosphoenolpyruvate in the intracellular. NTP:pyruvate O2-phosphotransferase (EC 2.7.1.40), encoded by PCC8801_2254 or PCC8801_2582 or PCC8801_0607 or PCC8801_3257 or PCC8801_3944.
- H(+) + oxaloacetate + GTP <-> CO(2) + GDP(2-) + phosphoenolpyruvate in the intracellular. GTP:oxaloacetate carboxy-lyase (adding GTP;phosphoenolpyruvate-forming) (EC 4.1.1.32), encoded by PCC8801_3469 or PCC8801_4042.
- H(+) + CO(2) + phosphoenolpyruvate + IDP <-> ITP(3-) + oxaloacetate in the intracellular. ITP:oxaloacetate carboxy-lyase (adding ITP; phosphoenolpyruvate-forming) (EC 4.1.1.32, 4.1.1.49), encoded by PCC8801_3469 or PCC8801_4042.
- pyruvate + ATP + phosphate <-> H(+) + diphosphate(3-) + AMP + phosphoenolpyruvate in the intracellular. ATP:pyruvate,phosphate phosphotransferase (EC 2.7.9.1), encoded by MetaCyc_GHLK_611_MONOMER.
- H(+) + NADH(2-) + pyruvate <-> (R)-lactate + NAD(+) in the intracellular. (R)-Lactate:NAD+ oxidoreductase (EC 1.1.1.28), encoded by PCC8801_2255 or MetaCyc_GHLK_2274_MONOMER.
- H(+) + (R)-lactate + glutathione <-> (R)-S-lactoylglutathionate(1-) + H2O in the intracellular. (R)-S-Lactoylglutathione hydrolase (EC 3.1.2.6), encoded by PCC8801_1566 or PCC8801_2445 or MetaCyc_GHLK_2470_MONOMER.
- methylglyoxal + glutathione <-> (R)-S-lactoylglutathionate(1-) in the intracellular. (R)-S-Lactoylglutathione methylglyoxal-lyase (isomerizing) (EC 4.4.1.5), encoded by PCC8801_3847 or MetaCyc_GHLK_3896_MONOMER.
- H2O + NAD(+) + (R)-lactaldehyde <-> 2 H(+) + NADH(2-) + (R)-lactate in the intracellular. (R)-Lactaldehyde:NAD+ 2-oxidoreductase (EC 1.2.1.21, 1.2.1.23), no gene assigned.
- H(+) + NADH(2-) + Enzyme N6-(lipoyl)lysine <-> dihydrolipoylprotein + NAD(+) in the intracellular. enzyme N6-(dihydrolipoyl)lysine:NAD+ oxidoreductase (EC 1.8.1.4), encoded by PCC8801_3920 or PCC8801_1231 or PCC8801_2883 or PCC8801_4151.
- H(+) + NADH(2-) + pyruvate <-> (S)-lactate + NAD(+) in the intracellular. (S)-Lactate:NAD+ oxidoreductase (EC 1.1.1.27), encoded by MetaCyc_GHLK_526_MONOMER.
- H(+) + NADH(2-) + acetyl-CoA(4-) <-> CoA + acetaldehyde + NAD(+) in the intracellular. acetaldehyde:NAD+ oxidoreductase (CoA-acetylating) (EC 1.2.1.10), encoded by MetaCyc_GHLK_4220_MONOMER.
- succinate(2-) + Ubiquinone <-> Ubiquinol + fumarate(2-) in the intracellular. Succinate:ubiquinone oxidoreductase (EC 1.3.5.1), encoded by PCC8801_0395 or PCC8801_1856.